One subsystem of EL (cumbof/muODE), a genome-scale metabolic model of an organism or community that the file does not name: 9 reactions and 1 gene.

1. (3R)-3-Hydroxyacyl-CoA:NADP+ oxidoreductase, EC 1.1.1.36
   NADP + (R)-3-Hydroxyacyl-CoA ⇌ H+ + NADPH + 3-Oxoacyl-CoA  (cytosol)

2. 3_Hydroxybutyryl_CoA_reductase, EC 1.1.1.36
   NAD + M_3_Hydroxybutyryl_CoA ⇌ 2 H+ + NADH + Acetoacetyl-CoA  (cytosol)
   Genes: CP001726_1_666

3. (R)-3-Hydroxybutanoyl-CoA:NADP+ oxidoreductase, EC 1.1.1.36
   H+ + NADPH + Acetoacetyl-CoA → NADP + (R)-3-Hydroxybutanoyl-CoA  (cytosol)
   Genes: CP001726_1_666

4. (S)-3-Hydroxybutanoyl-CoA:NADP+ oxidoreductase, EC 1.1.1.36
   2 H+ + NADPH + Acetoacetyl-CoA → NADP + 3-Hydroxybutanoyl-CoA  (cytosol)
   Genes: CP001726_1_666

5. (3R)-3-Hydroxyacyl-CoA:NADP+ oxidoreductase, EC 1.1.1.36
   H+ + NADPH + 3-Oxodecanoyl-CoA ⇌ NADP + (R)-Hydroxydecanoyl-CoA  (cytosol)
   Genes: CP001726_1_666

6. (R)-Hydroxyacyl-CoA:NADP oxidoreductase, EC 1.1.1.36
   H+ + NADPH + 3-Oxododecanoyl-CoA ⇌ NADP + (R)-3-Hydroxydodecanoyl-CoA  (cytosol)
   Genes: CP001726_1_666

7. (3R)-3-Hydroxyacyl-CoA:NADP+ oxidoreductase, EC 1.1.1.36
   H+ + NADPH + 3-Oxotetradecanoyl-CoA ⇌ NADP + (R)-3-hydroxytetradecanoyl-coa  (cytosol)
   Genes: CP001726_1_666

8. (3R)-3-Hydroxyacyl-CoA:NADP+ oxidoreductase, EC 1.1.1.36
   H+ + NADPH + 3-Oxohexanoyl-CoA ⇌ NADP + (R)-Hydroxyhexanoyl-CoA  (cytosol)
   Genes: CP001726_1_666

9. (3R)-3-Hydroxyacyl-CoA:NADP+ oxidoreductase, EC 1.1.1.36
   H+ + NADPH + 3-Oxooctanoyl-CoA ⇌ NADP + (R)-Hydroxyoctanoyl-CoA  (cytosol)
   Genes: CP001726_1_666

Subsystem: polyhydroxybutanoate biosynthesis